Hyphomicrobium-nitrativorans (paromita98/RECONSTRUCTION-OF-GENOME-SCALE-METABOLIC-MODEL): tetrahydrofolate biosynthesis II
Organism: Hyphomicrobium nitrativorans
4 reactions.

reaction | equation | compartment | EC | gene rule | PMID
rxn01210_c0: 10-Formyltetrahydrofolate:L-glutamate ligase (ADP-forming) | ATP + L-Glutamate + 10-Formyltetrahydrofolate → H+ + ADP + Phosphate + 10-Formyl-THF-L-glutamate | cytosol | 6.3.2.12 | - | -
rxn02200_c0: 2-amino-4-hydroxy-6-hydroxymethyl-7,8-dihydropteridine:4-aminobenzoate 2-amino-4-hydroxydihydropteridine-6-methenyltransferase | ABEE + 6-hydroxymethyl dihydropterin → H2O + Dihydropteroate | cytosol | 2.5.1.15 | - | -
rxn01603_c0: 7,8-dihydropteroate:L-glutamate ligase (ADP-forming) | ATP + L-Glutamate + Dihydropteroate → H+ + ADP + Phosphate + Dihydrofolate | cytosol | 6.3.2.12 | - | -
rxn02201_c0: 2-amino-4-hydroxy-6-hydroxymethyl-7,8-dihydropteridine-diphosphate:4-aminobenzoate 2-amino-4-hydroxydihydropteridine-6-methenyltransferase | ABEE + 2-Amino-4-hydroxy-6-hydroxymethyl-7-8-dihydropteridinediphosphate → H+ + PPi + Dihydropteroate | cytosol | 2.5.1.15 | - | -